DNA replication - Flavobacterium psychrophilum 950106-1/1
KEGG pathway fpq03030
Organism: Flavobacterium psychrophilum 950106-1/1 (Prokaryotes > Bacteria > Bacteroidota > Flavobacterium)
Projected from a reference pathway through KEGG orthologs, so not all of it need apply to this organism.
Class: Genetic Information Processing > Replication and repair

A complex network of interacting proteins and enzymes is required for DNA replication. Generally, DNA replication follows a multistep enzymatic pathway. At the DNA replication fork, a DNA helicase (DnaB or MCM complex) precedes the DNA synthetic machinery and unwinds the duplex parental DNA in cooperation with the SSB or RPA. On the leading strand, replication occurs continuously in a 5 to 3 direction, whereas on the lagging strand, DNA replication occurs discontinuously by synthesis and joining of short Okazaki fragments. In prokaryotes, the leading strand replication apparatus consists of a DNA polymerase (pol III core), a sliding clamp (beta), and a clamp loader (gamma delta complex). The DNA primase (DnaG) is needed to form RNA primers. Normally, during replication of the lagging-strand DNA template, an RNA primer is removed either by an RNase H or by the 5 to 3 exonuclease activity of DNA pol I, and the DNA ligase joins the Okazaki fragments. In eukaryotes, three DNA polymerases (alpha, delta, and epsilon) have been identified. DNA primase forms a permanent complex with DNA polymerase alpha. PCNA and RFC function as a clamp and a clamp loader. FEN 1 and RNase H1 remove the RNA from the Okazaki fragments and DNA ligase I joins the DNA.

Genes
- IB65_04335: exonuclease [K02342; EC 2.7.7.7]
- IB65_05600: DNA polymerase III subunit epsilon [K02342; EC 2.7.7.7]
- IB65_06810: DNA polymerase III subunit epsilon [K02342; EC 2.7.7.7]
- IB65_09585: exonuclease [K02342; EC 2.7.7.7]
- IB65_01575: DNA polymerase III subunit alpha [K02337; EC 2.7.7.7]
- IB65_04445: DNA polymerase III subunits gamma and tau [K02343; EC 2.7.7.7]
- IB65_12700: DNA polymerase III subunit delta' [K02341; EC 2.7.7.7]
- IB65_04890: DNA polymerase III subunit delta [K02340; EC 2.7.7.7]
- IB65_05065: DNA polymerase III subunit beta [K02338; EC 2.7.7.7]
- IB65_03005: DNA helicase [K02314; EC 5.6.2.3]
- IB65_10430: DNA primase [K02316; EC 2.7.7.101]
- IB65_00345: single-stranded DNA-binding protein [K03111]
- IB65_08265: single-stranded DNA-binding protein [K03111]
- IB65_00885: ribonuclease HI [K03469; EC 3.1.26.4]
- IB65_05625: ribonuclease HII [K03470; EC 3.1.26.4]
- IB65_01320: DNA polymerase I [K02335; EC 2.7.7.7]
- IB65_09220: DNA ligase [K01972; EC 6.5.1.2]
